Path2Models BMID000000141611: Ascorbate and aldarate metabolism
Organism: Xanthomonas oryzae pv. oryzae (strain KACC10331 / KXO85)
6 reactions and 6 genes.
The model assigns no subsystems; reactions are grouped by the KEGG pathway of their KEGG reaction, so a group may be only a fragment of its pathway. Arrows are two-way because the pipeline did not curate directions.

1. 2,5-dioxopentanoate:NADP+ 5-oxidoreductase (MNXR5727_i), EC 1.2.1.-, 1.2.1.26, 1.2.1.3
   H2O + NADP(+) + 2,5-dioxopentanoate ⇌ 2 H(+) + 2-oxoglutarate + NADPH  (intracellular)
   Genes: XOO2240 or XOO3729
   KEGG R00264

2. R07671 (MNXR60472_i), EC 2.7.1.69
   ascorbate + Protein N(pi)-phospho-L-histidine ⇌ Protein histidine + L-ascorbate-6-phosphate  (intracellular)
   Genes: XOO1279
   KEGG R07671

3. L-Gulono-1,4-lactone lactonohydrolase (MNXR5652_i), EC 3.1.1.17, 3.1.1.25
   H2O + L-gulono-1,4-lactone ⇌ H(+) + L-gulonate  (intracellular)
   Genes: XOO4276
   KEGG R02933

4. UDP-glucose:NAD+ 6-oxidoreductase (MNXR24865_i), EC 1.1.1.22
   H2O + UDP-D-glucose(2-) + 2 NAD(+) ⇌ 3 H(+) + 2 NADH(2-) + UDP-alpha-D-glucuronate(3-)  (intracellular)
   Genes: XOO2066
   KEGG R00286

5. L-galactose:NAD+ 1-oxidoreductase (MNXR26808_i), EC 1.1.1.122, 1.1.1.316
   H(+) + NADH(2-) + L-galactono-1,4-lactone ⇌ L-galactopyranose + NAD(+)  (intracellular)
   Genes: XOO4539
   KEGG R07675

6. D-Glucuronolactone:NAD+ oxidoreductase (MNXR31570_i), EC 1.2.1.3
   3 H(+) + NADH(2-) + D-glucarate ⇌ D-glucurono-6,3-lactone + 2 H2O + NAD(+)  (intracellular)
   Genes: XOO2240 or XOO3729
   KEGG R02957